Pathway: Glycolysis / Gluconeogenesis - Bacillus velezensis UCMB5113
KEGG pathway bamn00010
Organism: Bacillus velezensis UCMB5113 (Prokaryotes > Bacteria > Bacilli > Bacillus)
The steps and any description are KEGG's general ones. This genome's genes are matched to them by orthology.
Class: Metabolism > Carbohydrate metabolism

Glycolysis is the process of converting glucose into pyruvate and generating small amounts of ATP (energy) and NADH (reducing power). It is a central pathway that produces important precursor metabolites: six-carbon compounds of glucose-6P and fructose-6P and three-carbon compounds of glycerone-P, glyceraldehyde-3P, glycerate-3P, phosphoenolpyruvate, and pyruvate. Acetyl-CoA, another important precursor metabolite, is produced by oxidative decarboxylation of pyruvate. When the enzyme genes of this pathway are examined in completely sequenced genomes, the reaction steps of three-carbon compounds from glycerone-P to pyruvate form a conserved core module, which is found in almost all organisms and which sometimes contains operon structures in bacterial genomes. Gluconeogenesis is a synthesis pathway of glucose from noncarbohydrate precursors. It is essentially a reversal of glycolysis with minor variations of alternative paths.

## Glycolysis (Embden-Meyerhof pathway), glucose => pyruvate (module M00001, complete in this genome)
1) alpha-D-Glucose => alpha-D-Glucose 6-phosphate. ATP + alpha-D-Glucose <=> ADP + alpha-D-Glucose 6-phosphate (R01786, EC 2.7.1.2). Catalysed by glucokinase: glcK (BASU_2242).
2) alpha-D-Glucose 6-phosphate <=> D-Fructose 6-phosphate (R13199, EC 5.3.1.9). Catalysed by glucose-6-phosphate isomerase: pgi (BASU_2762).
3) D-Fructose 6-phosphate => D-Fructose 1,6-bisphosphate. ATP + D-Fructose 6-phosphate <=> ADP + D-Fructose 1,6-bisphosphate (R00756, EC 2.7.1.11). Catalysed by 6-phosphofructokinase 1: pfkA (BASU_2571).
4) D-Fructose 1,6-bisphosphate <=> Glycerone phosphate + D-Glyceraldehyde 3-phosphate (R01068, EC 4.1.2.13). Catalysed by fructose-bisphosphate aldolase, class II: fbaA (BASU_3340).
5) Glycerone phosphate <=> D-Glyceraldehyde 3-phosphate. D-Glyceraldehyde 3-phosphate <=> Glycerone phosphate (R01015, EC 5.3.1.1). Catalysed by triosephosphate isomerase (TIM): tpiA (BASU_3044).
6) D-Glyceraldehyde 3-phosphate <=> 3-Phospho-D-glyceroyl phosphate. D-Glyceraldehyde 3-phosphate + Orthophosphate + NAD+ <=> 3-Phospho-D-glyceroyl phosphate + NADH + H+ (R01061, EC 1.2.1.12, 1.2.1.59). Catalysed by glyceraldehyde 3-phosphate dehydrogenase (phosphorylating): gapA (BASU_3046); glyceraldehyde-3-phosphate dehydrogenase (NAD(P)+) (phosphorylating): gapB (BASU_2549). Alternatively: D-Glyceraldehyde 3-phosphate + Orthophosphate + NADP+ <=> 3-Phospho-D-glyceroyl phosphate + NADPH + H+ (R01063, EC 1.2.1.59). Catalysed by glyceraldehyde-3-phosphate dehydrogenase (NAD(P)+) (phosphorylating): gapB.
7) 3-Phospho-D-glyceroyl phosphate <=> 3-Phospho-D-glycerate. ATP + 3-Phospho-D-glycerate <=> ADP + 3-Phospho-D-glyceroyl phosphate (R01512, EC 2.7.2.3). Catalysed by phosphoglycerate kinase: pgk (BASU_3045).
8) 3-Phospho-D-glycerate <=> 2-Phospho-D-glycerate. 2-Phospho-D-glycerate <=> 3-Phospho-D-glycerate (R01518, EC 5.4.2.12). Catalysed by 2,3-bisphosphoglycerate-independent phosphoglycerate mutase: gpmI (BASU_3043).
9) 2-Phospho-D-glycerate <=> Phosphoenolpyruvate. 2-Phospho-D-glycerate <=> Phosphoenolpyruvate + H2O (R00658, EC 4.2.1.11). Catalysed by enolase 1/2/3: eno (BASU_3042).
10) Phosphoenolpyruvate => Pyruvate. ATP + Pyruvate <=> ADP + Phosphoenolpyruvate (R00200, EC 2.7.1.40). Catalysed by pyruvate kinase: pyk (BASU_2570).

## Gluconeogenesis, oxaloacetate => fructose-6P (module M00003, complete in this genome)
1) Oxaloacetate => Phosphoenolpyruvate. ATP + Oxaloacetate <=> ADP + Phosphoenolpyruvate + CO2 (R00341, EC 4.1.1.49). Catalysed by phosphoenolpyruvate carboxykinase (ATP): pckA (BASU_2699).
2) Phosphoenolpyruvate <=> 2-Phospho-D-glycerate. Reaction R00658 (eno), as in step 9 of module M00001.
3) 2-Phospho-D-glycerate <=> 3-Phospho-D-glycerate. Reaction R01518 (gpmI), as in step 8 of module M00001.
4) 3-Phospho-D-glycerate <=> 3-Phospho-D-glyceroyl phosphate. Reaction R01512 (pgk), as in step 7 of module M00001.
5) 3-Phospho-D-glyceroyl phosphate <=> D-Glyceraldehyde 3-phosphate. Reaction R01061 (gapA, gapB), as in step 6 of module M00001. Alternatively: Reaction R01063 (gapB), as in step 6 of module M00001.
6) D-Glyceraldehyde 3-phosphate <=> Glycerone phosphate. Reaction R01015 (tpiA), as in step 5 of module M00001.
7) Glycerone phosphate + D-Glyceraldehyde 3-phosphate <=> D-Fructose 1,6-bisphosphate. Reaction R01068 (fbaA), as in step 4 of module M00001.
8) D-Fructose 1,6-bisphosphate => D-Fructose 6-phosphate. D-Fructose 1,6-bisphosphate + H2O <=> D-Fructose 6-phosphate + Orthophosphate (R00762, EC 3.1.3.11). Catalysed by fructose-1,6-bisphosphatase II: ywjI (BASU_3337); fructose-1,6-bisphosphatase III: fbp (BASU_3610).

## Pyruvate oxidation, pyruvate => acetyl-CoA (module M00307, complete in this genome)
1) Pyruvate + Thiamin diphosphate => 2-(alpha-Hydroxyethyl)thiamine diphosphate. Pyruvate + Thiamin diphosphate <=> 2-(alpha-Hydroxyethyl)thiamine diphosphate + CO2 (R00014, EC 1.2.4.1). Catalysed by pyruvate dehydrogenase E1 component subunit alpha: pdhA (BASU_1404); pyruvate dehydrogenase E1 component subunit beta: pdhB (BASU_1405).
2) 2-(alpha-Hydroxyethyl)thiamine diphosphate + Enzyme N6-(lipoyl)lysine <=> [Dihydrolipoyllysine-residue acetyltransferase] S-acetyldihydrolipoyllysine + Thiamin diphosphate (R03270, EC 1.2.4.1). Catalysed by pyruvate dehydrogenase E1 component subunit alpha: pdhA; pyruvate dehydrogenase E1 component subunit beta: pdhB.
3) [Dihydrolipoyllysine-residue acetyltransferase] S-acetyldihydrolipoyllysine <=> Acetyl-CoA + Enzyme N6-(dihydrolipoyl)lysine. Acetyl-CoA + Enzyme N6-(dihydrolipoyl)lysine <=> CoA + [Dihydrolipoyllysine-residue acetyltransferase] S-acetyldihydrolipoyllysine (R02569, EC 2.3.1.12). Catalysed by pyruvate dehydrogenase E2 component (dihydrolipoyllysine-residue acetyltransferase): acoC (BASU_0783), pdhC (BASU_1406).
* Alternative to steps 1-3: Pyruvate => Acetyl-CoA. Pyruvate + CoA + NAD+ <=> Acetyl-CoA + CO2 + NADH + H+ (R00209, EC 1.2.1.104). Catalysed by pyruvate dehydrogenase E1 component subunit alpha: pdhA; pyruvate dehydrogenase E1 component subunit beta: pdhB; dihydrolipoyl dehydrogenase: acoL (BASU_0784), pdhD (BASU_1407), lpdV (BASU_2159); pyruvate dehydrogenase E2 component (dihydrolipoyllysine-residue acetyltransferase): acoC, pdhC.
4) Enzyme N6-(dihydrolipoyl)lysine <=> Enzyme N6-(lipoyl)lysine. Enzyme N6-(dihydrolipoyl)lysine + NAD+ <=> Enzyme N6-(lipoyl)lysine + NADH + H+ (R07618, EC 1.8.1.4). Catalysed by dihydrolipoyl dehydrogenase: acoL, pdhD, lpdV.

## Further reactions
* alpha-D-Glucose <=> beta-D-Glucose (R01602, EC 5.1.3.3). Catalysed by aldose 1-epimerase: galM (BASU_1803).
* beta-D-Glucose => beta-D-Glucose 6-phosphate. ATP + beta-D-Glucose <=> ADP + beta-D-Glucose 6-phosphate (R01600, EC 2.7.1.2). Catalysed by glucokinase: glcK.
* alpha-D-Glucose 6-phosphate <=> beta-D-Glucose 6-phosphate (R02739, EC 5.3.1.9). Catalysed by glucose-6-phosphate isomerase: pgi.
* alpha-D-Glucose 6-phosphate <=> beta-D-Fructose 6-phosphate (R02740, EC 5.3.1.9). Catalysed by glucose-6-phosphate isomerase: pgi.
* Acetate => Acetyl-CoA. ATP + Acetate + CoA <=> AMP + Diphosphate + Acetyl-CoA (R00235, EC 6.2.1.1). Catalysed by acetyl-CoA synthetase: ytcI (BASU_2596), acsA (BASU_2623).
* Acetaldehyde <=> Acetate. Acetaldehyde + NAD+ + H2O <=> Acetate + NADH + H+ (R00710, EC 1.2.1.3). Catalysed by aldehyde dehydrogenase (NAD+): dhaS (BASU_1856), ywdH (BASU_2608), aldX (BASU_3599).
* (S)-Lactate <=> Pyruvate. (S)-Lactate + NAD+ <=> Pyruvate + NADH + H+ (R00703, EC 1.1.1.27). Catalysed by L-lactate dehydrogenase: ldh (BASU_0286).
* Ethanol <=> Acetaldehyde. Ethanol + NADP+ <=> Acetaldehyde + NADPH + H+ (R00746, EC 1.1.1.2). Catalysed by alcohol dehydrogenase (NADP+): adhA (BASU_0528).
* Ethanol <=> Acetaldehyde. Ethanol + NAD+ <=> Acetaldehyde + NADH + H+ (R00754, EC 1.1.1.1). Catalysed by S-(hydroxymethyl)glutathione dehydrogenase / alcohol dehydrogenase: BASU_0314, adhB (BASU_0540); alcohol dehydrogenase, propanol-preferring: adhP (BASU_1698).
* D-Glucose 1-phosphate <=> alpha-D-Glucose 6-phosphate (R00959, EC 5.4.2.2). Catalysed by phosphoglucomutase: pgcA (BASU_0896).
* D-Glucose => alpha-D-Glucose 6-phosphate. Protein N(pi)-phospho-L-histidine + D-Glucose <=> Protein histidine + alpha-D-Glucose 6-phosphate (R02738, EC 2.7.1.199). Catalysed by sugar PTS system EIIA component: crr (BASU_1967); glucose PTS system EIICBA or EIICB component: ptsG (BASU_1328).
* Salicin => Salicin 6-phosphate. Protein N(pi)-phospho-L-histidine + Salicin <=> Protein histidine + Salicin 6-phosphate (R04394, EC 2.7.1.-). Catalysed by sugar PTS system EIIA component: crr.
* Salicin 6-phosphate => beta-D-Glucose 6-phosphate. Salicin 6-phosphate + H2O <=> Salicyl alcohol + beta-D-Glucose 6-phosphate (R05134, EC 3.2.1.86). Catalysed by 6-phospho-beta-glucosidase: licH (BASU_3483); 6-phospho-beta-glucosidase: bglC (BASU_0317), bglA (BASU_1887), gmuD (BASU_3498), bglH (BASU_3551).
* Arbutin => Arbutin 6-phosphate. Protein N(pi)-phospho-L-histidine + Arbutin <=> Protein histidine + Arbutin 6-phosphate (R05132, EC 2.7.1.-). Catalysed by sugar PTS system EIIA component: crr.
* Arbutin 6-phosphate => beta-D-Glucose 6-phosphate. Arbutin 6-phosphate + H2O <=> Hydroquinone + beta-D-Glucose 6-phosphate (R05133, EC 3.2.1.86). Catalysed by 6-phospho-beta-glucosidase: licH; 6-phospho-beta-glucosidase: bglC, bglA, gmuD, bglH.

## Modules complete in this genome
* Glycolysis, core module involving three-carbon compounds (M00002)
* Gluconeogenesis, oxaloacetate => fructose-6P (M00003)
* Glycolysis (Embden-Meyerhof pathway), glucose => pyruvate (M00001)
* Pyruvate oxidation, pyruvate => acetyl-CoA (M00307)
